Morganella_morganii_subsp_morganii_KT (TobyL98/RP2_gutFBA): Heme synthesis
Organism: Morganella morganii
9 reactions and 9 genes.

- Fe2+ + Protoporphyrin → 2 H+ + Protoheme in the cytosol. Ferrochelatase, cytosol, encoded by g.24411.CDS.1136.
- H2O + Protoheme + Farnesyl diphosphate → Diphosphate + Heme O in the cytosol. Heme O synthase (EC 2.5.1.-), encoded by g.24411.CDS.1842.
- L-Glutamate 1-semialdehyde ⇌ 5-Amino-4-oxopentanoate in the cytosol. glutamate-1-semialdehyde aminotransferase (EC 5.4.3.8), encoded by g.24411.CDS.1993.
- 2 5-Amino-4-oxopentanoate → 2 H2O + H+ + Porphobilinogen in the cytosol. porphobilinogen synthase (EC 4.2.1.24), encoded by g.24411.CDS.2160.
- H2O + 4 Porphobilinogen → 4 Ammonium + Hydroxymethylbilane in the cytosol. hydroxymethylbilane synthase (EC 2.5.1.61, 4.3.1.8), encoded by g.24411.CDS.39.
- Hydroxymethylbilane → H2O + Uroporphyrinogen III in the cytosol. uroporphyrinogen-III synthase (EC 4.2.1.75), encoded by g.24411.CDS.114 or g.24411.CDS.3129.
- 4 H+ + Uroporphyrinogen III → 4 CO2 + Coproporphyrinogen III in the cytosol. uroporphyrinogen decarboxylase (uroporphyrinogen III) (EC 4.1.1.37), encoded by g.24411.CDS.3444.
- 2 H+ + O2 + Coproporphyrinogen III → 2 H2O + 2 CO2 + Protoporphyrinogen IX in the cytosol. coproporphyrinogen oxidase (O2 required) (EC 1.3.3.3), encoded by g.24411.CDS.1025.
- 4 H+ + UroporphyrinogenI → 4 CO2 + Coproporphyrinogen I in the cytosol. uroporphyrinogen decarboxylase (uroporphyrinogen I), encoded by g.24411.CDS.3444.

Genes: g.24411.CDS.1025, g.24411.CDS.1136, g.24411.CDS.1993, g.24411.CDS.1842, g.24411.CDS.39, g.24411.CDS.2160, g.24411.CDS.114, g.24411.CDS.3129, g.24411.CDS.3444